Pyruvate Metabolism in an organism or community that the file does not name
Subsystem of iSF1195 (SBRG/bigg_models), a genome-scale metabolic model of an organism or community that the file does not name. It holds 9 reactions and 18 genes.

1. Acetate kinase, EC 2.7.2.1, 2.7.2.15
   Acetate + ATP <-> Acetyl phosphate + ADP  (cytosol)
   Genes: SF3155 or SF2372 or SF1859

2. Phosphotransacetylase, EC 2.3.1.8
   Acetyl-CoA + Phosphate <-> Acetyl phosphate + CoA  (cytosol)
   Genes: SF2373

3. Alcohol dehydrogenase (ethanol), EC 1.1.1.1, 1.1.1.71
   NAD+ + Ethanol <-> H+ + NADH + Acetaldehyde  (cytosol)
   Genes: SF1747 or SF1240

4. Acetaldehyde dehydrogenase (acetylating), EC 1.2.1.10
   CoA + Acetaldehyde + NAD+ <-> NADH + Acetyl-CoA + H+  (cytosol)
   Genes: SF1240

5. Pyruvate synthase
   CoA + 2 flavodoxin semi oxidized + Pyruvate <-> H+ + 2 Flavodoxin reduced + Acetyl-CoA + CO2  (cytosol)
   Genes: (SF0609 and SF1822) or (SF2881 and SF1822)

6. D-lactate dehydrogenase, EC 1.1.1.28
   D-Lactate + NAD+ <-> NADH + H+ + Pyruvate  (cytosol)
   Genes: SF2218 or SF1814

7. Pyruvate formate lyase, EC 2.3.1.54
   CoA + Pyruvate -> Formate + Acetyl-CoA  (cytosol)
   Genes: (SF0897 and SF0898) or (SF0897 and SF3154) or (SF4028 and SF4029) or ((SF0897 and SF0898) and SF2641)

8. Pyruvate flavodoxin oxidoreductase, EC 1.2.7.-, 1.2.7.1
   flavodoxin-oxidized + Pyruvate + H+ + CoA -> Acetyl-CoA + CO2 + flavodoxin-reduced  (cytosol)
   Genes: (SF0609 and SF1822) or (SF2881 and SF1822)

9. Oxaloacetate decarboxylase, EC 1.1.1.38, 1.1.1.40, 4.1.1.3
   H+ + Oxaloacetate -> CO2 + Pyruvate  (cytosol)
   Genes: SF1860